One subsystem of 195.3313 (emmamglass/Bacterial_Pathogens_GENRE_Database), a genome-scale metabolic model of Campylobacter coli: 7 reactions and 13 genes.
The model file names no subsystems; reactions are grouped by the subsystem or pathway that their identifiers have in BiGG, VMH, KEGG or MetaCyc, so a group may be only a fragment of its pathway.
The model names genes by KEGG entries, such as ccq:N149_0737. These are probably homologs, not this organism's own genes.

- UDP-N-acetylmuramoyl-L-alanyl-D-glutamyl-L-lysine + ATP + Ala-Ala ⇌ UDP-N-acetylmuramoyl-L-alanyl-D-glutamyl-L-lysyl-D-alanyl-D-alanine + ADP + Phosphate + H+ in the cytosol. Udp-N-Acetylmuramoyl-L-Alanyl-D-Glutamyl-L-Lysine:Alanyl-D-Alanine Ligase (Adp-Forming) (EC 6.3.2.10), encoded by ccq:N149_0737 or hmo:HM1_1592 or kim:G3T16_04170.
- Bactoprenyl diphosphate + H2O → Undecaprenylphosphate + Phosphate + 2 H+ in the cytosol. Undecaprenyl-diphosphate phosphohydrolase (EC 3.6.1.27), encoded by cjq:UC78_0200 or psed:DM292_00360.
- UDPMurAc(oyl-L-Ala-D-gamma-Glu-L-Lys-D-Ala-D-Ala) + Undecaprenylphosphate ⇌ MurAc(oyl-L-Ala-D-gamma-Glu-L-Lys-D-Ala-D-Ala)-diphospho- undecaprenol + UMP in the cytosol. Udpmurac(Oyl-L-Ala-D-Gamma-Glu-L-Lys-D-Ala-D-Ala):Undecaprenyl-Phosphate Phospho-N-Acetylmuramoyl-Pentapeptide-Transferase (EC 2.7.8.13), encoded by ccc:G157_06480.
- Undecaprenylphosphate + UDP-N-acetylmuramoyl-L-alanyl-D-glutamyl-6-carboxy-L-lysyl-D-alanyl- D-alanine ⇌ UMP + Undecaprenyl-diphospho-N-acetylmuramoyl-L-alanyl-D-glutamyl-meso-2-6-diaminopimeloyl-D-alanyl-D-alanine in the cytosol. Udp-N-Acetylmuramoyl-L-Alanyl-Gamma-D-Glutamyl-Meso-2,6-Diaminopimeloyl-D-Alanyl-D-Alanine:Undecaprenyl-Phosphate Phospho-N-Acetylmuramoyl-Pentapeptide-Transferase (EC 2.7.8.13), encoded by ccc:G157_06480.
- Undecaprenyl-diphospho-N-acetylmuramoyl-L-alanyl-D-glutamyl-meso-2-6-diaminopimeloyl-D-alanyl-D-alanine + UDP-N-acetylglucosamine ⇌ Undecaprenyl-diphospho-N-acetylmuramoyl--N-acetylglucosamine-L-ala-D-glu-meso-2-6-diaminopimeloyl-D-ala-D-ala + UDP in the cytosol. Udp-N-Acetyl-D-Glucosamine:Undecaprenyl-Diphospho-N-Acetylmuramoyl-L-Alanyl-Gamma-D-Glutamyl-Meso-2,6-Diaminopimeloyl-D-Alanyl-D-Alanine 4-Beta-N-Acetylglucosaminlytransferase (EC 2.4.1.227), encoded by ccc:G157_03780 or lxy:O159_16300.
- MurAc(oyl-L-Ala-D-gamma-Glu-L-Lys-D-Ala-D-Ala)-diphospho- undecaprenol + UDP-N-acetylglucosamine ⇌ Undecaprenyl-diphospho-N-acetylmuramoyl-(N-acetylglucosamine)-L-alanyl-gamma-D-glutamyl-L-lysyl-D-alanyl-D-alanine + UDP in the cytosol. Udp-N-Acetyl-D-Glucosamine:N-Acetyl-Alpha-D-Muramyl(Oyl-L-Ala-Gamma-D-Glu-L-Lys-D-Ala-D-Ala)-Diphosphoundecaprenol 4-Beta-N-Acetylglucosaminlytransferase (EC 2.4.1.227), encoded by ccc:G157_03780 or lxy:O159_16300.
- Bactoprenyl diphosphate → Undecaprenyl-diphospho-N-acetylmuramoyl--N-acetylglucosamine-L-ala-D-glu-meso-2-6-diaminopimeloyl-D-ala-D-ala in the cytosol. [Poly-N-Acetyl-D-Glucosaminyl-(1->4)-(N-Acetyl-D-Muramoylpentapeptide)]-Diphosphoundecaprenol:[N-Acetyl-D-Glucosaminyl-(1->4)-N-Acetyl-D-Muramoylpentapeptide]-Diphosphoundecaprenol Polysaccharidetransferase (EC 2.4.1.129), encoded by amt:Amet_0335 or cpy:Cphy_1337 or hik:HifGL_001399 or aoe:Clos_2576 or abac:LuPra_04387.

Subsystem: Peptidoglycan biosynthesis